Pentose phosphate pathway in Methanocaldococcus vulcanius (strain ATCC 700851 / DSM 12094 / M7)
Subsystem of Path2Models BMID000000140852, a genome-scale metabolic model of Methanocaldococcus vulcanius (strain ATCC 700851 / DSM 12094 / M7). It holds 16 reactions and 28 genes.
The model assigns no subsystems; reactions are grouped by the KEGG pathway of their KEGG reaction, so a group may be only a fragment of its pathway. Arrows are two-way because the pipeline did not curate directions.

1. D-fructose-1,6-bisphosphate D-glyceraldehyde-3-phosphate-lyase (glycerone-phosphate-forming) (MNXR2184_i), EC 4.1.2.13
   D-fructofuranose 1,6-bisphosphate(4-) ⇌ D-glyceraldehyde 3-phosphate + glycerone phosphate  (intracellular)
   Genes: METVU_RS01820 or fbp or METVU_RS07045 or MetaCyc_GHFP_374_MONOMER or MetaCyc_GHFP_1454_MONOMER

2. Sedoheptulose-7-phosphate:D-glyceraldehyde-3-phosphate glycolaldehyde transferase (MNXR56324_i), EC 2.2.1.1
   sedoheptulose 7-phosphate(2-) + D-glyceraldehyde 3-phosphate ⇌ D-xylulose 5-phosphate(2-) + D-ribose 5-phosphate  (intracellular)
   Genes: METVU_RS07720 or METVU_RS07730 or MetaCyc_GHFP_1589_MONOMER or MetaCyc_GHFP_1591_MONOMER

3. ATP:D-ribose-5-phosphate diphosphotransferase (MNXR55861_i), EC 2.7.6.1
   H(+) + AMP + 5-phosphoribosyl diphosphate ⇌ ATP + D-ribose 5-phosphate  (intracellular)
   Genes: METVU_RS06800 or MetaCyc_GHFP_1405_MONOMER

4. D-ribose-5-phosphate aldose-ketose-isomerase (MNXR55894_i), EC 5.3.1.20, 5.3.1.6
   D-ribulose 5-phosphate(2-) ⇌ D-ribose 5-phosphate  (intracellular)
   Genes: rpiA or MetaCyc_GHFP_169_MONOMER

5. D-Ribulose-5-phosphate 3-epimerase (MNXR4653_i), EC 5.1.3.1
   D-xylulose 5-phosphate(2-) ⇌ D-ribulose 5-phosphate(2-)  (intracellular)
   Genes: rpe or MetaCyc_GHFP_1590_MONOMER

6. D-arabino-hex-3-ulose-6-phosphate formaldehyde-lyase (D-ribulose-5-phosphate-forming) (MNXR5933_i), EC 4.1.2.-, 4.1.2.43
   D-ribulose 5-phosphate(2-) + formaldehyde ⇌ D-arabino-hex-3-ulose 6-phosphate(2-)  (intracellular)
   Genes: METVU_RS02665 or METVU_RS05765 or MetaCyc_GHFP_1190_MONOMER

7. D-arabino-hex-3-ulose-6-phosphate isomerase (MNXR36673_i), EC 5.3.1.27
   beta-D-fructofuranose 6-phosphate(2-) ⇌ D-arabino-hex-3-ulose 6-phosphate(2-)  (intracellular)
   Genes: hxlB or MetaCyc_GHFP_398_MONOMER

8. D-Fructose 6-phosphate:D-glyceraldehyde-3-phosphate glycolaldehyde transferase (MNXR35646_i), EC 2.2.1.1
   D-xylulose 5-phosphate(2-) + D-erythrose 4-phosphate(2-) ⇌ D-glyceraldehyde 3-phosphate + beta-D-fructofuranose 6-phosphate(2-)  (intracellular)
   Genes: METVU_RS07720 or METVU_RS07730 or MetaCyc_GHFP_1589_MONOMER or MetaCyc_GHFP_1591_MONOMER

9. sedoheptulose-7-phosphate:D-glyceraldehyde-3-phosphate glyceronetransferase (MNXR35645_i), EC 2.2.1.2
   D-erythrose 4-phosphate(2-) + beta-D-fructofuranose 6-phosphate(2-) ⇌ sedoheptulose 7-phosphate(2-) + D-glyceraldehyde 3-phosphate  (intracellular)
   Genes: fsa or MetaCyc_GHFP_1469_MONOMER

10. D-glyceraldehyde 3-phosphate:NADP+ oxidoreductase (MNXR6972_i), EC 1.2.1.9
   H2O + NADP(+) + D-glyceraldehyde 3-phosphate ⇌ 2 H(+) + 3-phospho-D-glycerate + NADPH  (intracellular)
   Genes: METVU_RS07460

11. D-Fructose-1,6-bisphosphate 1-phosphohydrolase (MNXR39683_i), EC 3.1.3.11
   H2O + D-fructofuranose 1,6-bisphosphate(4-) ⇌ beta-D-fructofuranose 6-phosphate(2-) + phosphate  (intracellular)
   Genes: fbp or pfkC

12. alpha-D-Glucose 6-phosphate ketol-isomerase (MNXR35757_i), EC 5.3.1.9
   beta-D-fructofuranose 6-phosphate(2-) ⇌ alpha-D-glucose 6-phosphate(2-)  (intracellular)
   Genes: pgi or MetaCyc_GHFP_796_MONOMER

13. alpha-D-Glucose 6-phosphate ketol-isomerase (MNXR6501_i), EC 5.1.3.15, 5.3.1.9
   alpha-D-glucose 6-phosphate(2-) ⇌ beta-D-glucose 6-phosphate(2-)  (intracellular)
   Genes: pgi

14. ADP:D-fructose-6-phosphate 1-phosphotransferase (MNXR39702_i), EC 2.7.1.146
   H(+) + AMP + D-fructofuranose 1,6-bisphosphate(4-) ⇌ ADP + beta-D-fructofuranose 6-phosphate(2-)  (intracellular)
   Genes: pfkC or fbp or MetaCyc_GHFP_797_MONOMER

15. ATP:D-fructose-6-phosphate 1-phosphotransferase (MNXR39694_i), EC 2.7.1.11
   H(+) + D-fructofuranose 1,6-bisphosphate(4-) + ADP ⇌ ATP + beta-D-fructofuranose 6-phosphate(2-)  (intracellular)
   Genes: pfkC or fbp

16. ATP:(R)-glycerate 2-phosphotransferase (MNXR2757_i), EC 2.7.1.165, 2.7.1.31
   H(+) + 2-phospho-D-glycerate + ADP ⇌ D-glycerate + ATP  (intracellular)
   Genes: MetaCyc_GHFP_1271_MONOMER

Genes: METVU_RS01820, fbp, METVU_RS07045, MetaCyc_GHFP_374_MONOMER, MetaCyc_GHFP_1454_MONOMER, pfkC, pgi, MetaCyc_GHFP_796_MONOMER, MetaCyc_GHFP_797_MONOMER, METVU_RS06800, MetaCyc_GHFP_1405_MONOMER, METVU_RS07720, METVU_RS07730, MetaCyc_GHFP_1589_MONOMER, MetaCyc_GHFP_1591_MONOMER, rpiA, MetaCyc_GHFP_169_MONOMER, rpe, MetaCyc_GHFP_1590_MONOMER, fsa, MetaCyc_GHFP_1469_MONOMER, METVU_RS02665, METVU_RS05765, MetaCyc_GHFP_1190_MONOMER, hxlB, MetaCyc_GHFP_398_MONOMER, METVU_RS07460, MetaCyc_GHFP_1271_MONOMER